iCHO3K_cho_generic_unblocked (LewisLabUCSD/iCHO3K): UREA CYCLE
Organism: an organism or community that the file does not name
19 reactions and 6 genes.
The model file names no subsystems; reactions are grouped by the subsystem or pathway that their identifiers have in BiGG, VMH, KEGG or MetaCyc, so a group may be only a fragment of its pathway.

- h2o + NAD+ + l-glutamate 5-semialdehyde => 2 H+ + NADH + l-glutamate(1-) in the mitochondrion. L-Glutamate 5-semialdehyde:NAD+ oxidoreductase Arginine and proline metabolism EC:1.5.1.12 (EC 1.2.1.88), encoded by 100764994.
- h2o + o2 + spermine c10h30n4 => spermine monoaldehyde + hydrogen peroxide + ammonium in the cytosol. RE0688, encoded by 100762926.
- spermine monoaldehyde + h2o + o2 => spermine dialdehyde + hydrogen peroxide + ammonium in the cytosol. RE0827, encoded by 100762926.
- h2o + o2 + spermine c10h30n4 => spermine monoaldehyde + hydrogen peroxide + ammonium in the extracellular space. RE0688, encoded by 100771382 or 100763954 or 100762926.
- spermine monoaldehyde + h2o + o2 => spermine dialdehyde + hydrogen peroxide + ammonium in the extracellular space. RE0827, encoded by 100771382 or 100763954 or 100762926.
- h2o + o2 + spermine(4+) => spermine monoaldehyde + hydrogen peroxide + ammonium in the peroxisome. RE0688, encoded by 100763954.
- spermine monoaldehyde + h2o + o2 => spermine dialdehyde + hydrogen peroxide + ammonium in the peroxisome. RE0827, encoded by 100763954.
- h2o + o2 + spermidine => spermidine monoaldehyde 2 + hydrogen peroxide + ammonium in the cytosol. RE0689, encoded by 100762926.
- spermidine monoaldehyde 2 + h2o + o2 => spermidine dialdehyde + hydrogen peroxide + ammonium in the cytosol. RE0690, encoded by 100762926.
- h2o + o2 + spermidine => spermidine monoaldehyde 2 + hydrogen peroxide + ammonium in the extracellular space. RE0689, encoded by 100771382 or 100763954 or 100762926.
- spermidine monoaldehyde 2 + h2o + o2 => spermidine dialdehyde + hydrogen peroxide + ammonium in the extracellular space. RE0690, encoded by 100771382 or 100763954 or 100762926.
- h2o + o2 + spermidine => spermidine monoaldehyde 1 + hydrogen peroxide + ammonium in the cytosol. RE0828, encoded by 100762926.
- spermidine monoaldehyde 1 + h2o + o2 => spermidine dialdehyde + hydrogen peroxide + ammonium in the cytosol. RE3367, encoded by 100771382 or 100763954 or 100762926.
- h2o + o2 + spermidine => spermidine monoaldehyde 1 + hydrogen peroxide + ammonium in the extracellular space. RE0828, encoded by 100771382 or 100763954 or 100762926.
- spermidine monoaldehyde 1 + h2o + o2 => spermidine dialdehyde + hydrogen peroxide + ammonium in the extracellular space. RE3367, encoded by 100771382 or 100763954.
- NAD+ + spermidine <=> dehydrospermidine + H+ + NADH in the cytosol. RE1897 (EC 2.5.1.46), encoded by 100755665.
- l-glutamine + pyruvate => 2-oxoglutaramate + l-alanine in the mitochondrion. glutamine-pyruvate aminotransferase (mitochondrial) (EC 2.6.1.15), no gene assigned.
- 2-oxoglutaramate + h2o => 2-oxoglutarate + ammonium in the mitochondrion. 2-Oxoglutaramate amidohydrolase (mitochondrial) (EC 3.5.1.111, 3.5.1.3), encoded by 100756446.
- 4-aminobutanal <=> 1-pyrrolinium + h2o in the cytosol. 4-Aminobutanal dehydratase (EC 2.6.1.82), no gene assigned.